One subsystem of Oscillatoria-nigro-viridis (paromita98/RECONSTRUCTION-OF-GENOME-SCALE-METABOLIC-MODEL), a genome-scale metabolic model of an organism or community that the file does not name: 18 reactions and 2 genes.

1. Ethanol:NAD+ oxidoreductase, EC 1.1.1.1
   NAD + Ethanol <-> H+ + NADH + Acetaldehyde  (cytosol)
   Genes: NC_019729_1_6436876_6439458

2. Glycerol:NAD+ oxidoreductase, EC 1.1.1.1
   NAD + Glycerol <-> H+ + NADH + D-Glyceraldehyde  (cytosol)
   Genes: NC_019729_1_6436876_6439458

3. Retinol:NAD+ oxidoreductase, EC 1.1.1.1
   NAD + Retinol <-> H+ + NADH + Retinal  (cytosol)
   Genes: NC_019729_1_6436876_6439458

4. Propane-1,3-diol:NAD+ 1-oxidoreductase, EC 1.1.1.1
   H+ + NADH + Propanal <-> NAD + Optal  (cytosol)
   Genes: NC_019729_1_6436876_6439458

5. Phenylethylalcohol:NAD+ oxidoreductase, EC 1.1.1.1
   NAD + 2-phenylethanol <-> H+ + NADH + alpha-Tolualdehyde  (cytosol)
   Genes: NC_019729_1_6436876_6439458

6. 4-Hydroxyphenylethanol:NAD+ oxidoreductase, EC 1.1.1.1
   NAD + Tyrosol <-> H+ + NADH + 4-Hydroxyphenylacetaldehyde  (cytosol)
   Genes: NC_019729_1_6436876_6439458

7. rxn03282, EC 1.1.1.1
   NAD + 5beta-Cholestane-3alpha,7alpha,26-triol <-> H+ + NADH + 3alpha,7alpha-Dihydroxy-5beta-cholestan-26-al  (cytosol)
   Genes: NC_019729_1_6436876_6439458

8. 3,4-Dihydroxyphenylethyleneglycol:NAD+ oxidoreductase, EC 1.1.1.1
   NAD + 3,4-Dihydroxyphenylethyleneglycol <-> H+ + NADH + 3,4-Dihydroxymandelaldehyde  (cytosol)
   Genes: NC_019729_1_6436876_6439458

9. 3-Methylbutanol:NAD(P) oxidoreductase, EC 1.1.1.1
   NAD + Isoamyl alcohol <-> H+ + NADH + 3-Methylbutanal  (cytosol)
   Genes: NC_019729_1_6436876_6439458

10. 1-hydroxymethylnaphthalene:NAD+ oxidoreductase, EC 1.1.1.1
   NAD + 1-Naphthalenemethanol <-> H+ + NADH + 1-Naphthaldehyde  (cytosol)
   Genes: NC_019729_1_6436876_6439458

11. (2-naphthyl)methanol:NAD+ oxidoreductase, EC 1.1.1.1
   NAD + (2-Naphthyl)methanol <-> H+ + NADH + 2-Naphthaldehyde  (cytosol)
   Genes: NC_019729_1_6436876_6439458

12. Trichloroethanol:NAD+ oxidoreductase, EC 1.1.1.1
   H+ + NADH + Chloral hydrate -> H2O + NAD + Trichloroethanol  (cytosol)
   Genes: NC_019729_1_6436876_6439458

13. pyruvate ferredoxin oxidoreductase, EC 1.2.7.1
   H+ + CO2 + Acetyl-CoA + 2 Reducedferredoxin <-> Pyruvate + CoA + 2 Oxidizedferredoxin  (cytosol)
   Genes: NC_019729_1_1688221_1691799

14. alcophosphamide:NAD+ oxidoreductase, EC 1.1.1.1
   H+ + NADH + Aldophosphamide <-> NAD + Alcophosphamide  (cytosol)
   Genes: NC_019729_1_6436876_6439458

15. 2-phenyl-1,3-propanediol monocarbamate:NAD+ oxidoreductase, EC 1.1.1.1
   NAD + 2-Phenyl-1,3-propanediol monocarbamate <-> H+ + NADH + 3-Carbamoyl-2-phenylpropionaldehyde  (cytosol)
   Genes: NC_019729_1_6436876_6439458

16. 4-hydroxy-5-phenyltetrahydro-1,3-oxazin-2-one:NAD+ oxidoreductase, EC 1.1.1.1
   NAD + 4-Hydroxy-5-phenyltetrahydro-1,3-oxazin-2-one <-> H+ + NADH + 5-Phenyl-1,3-oxazinane-2,4-dione  (cytosol)
   Genes: NC_019729_1_6436876_6439458

17. trans-3-Chloro-2-propene-1-ol:NAD+ oxidoreductase, EC 1.1.1.1
   NAD + trans-3-Chloro-2-propene-1-ol <-> H+ + NADH + 3-Chloroallyl aldehyde  (cytosol)
   Genes: NC_019729_1_6436876_6439458

18. cis-3-Chloro-2-propene-1-ol:NAD+ oxidoreductase, EC 1.1.1.1
   NAD + cis-3-Chloro-2-propene-1-ol <-> H+ + NADH + cis-3-Chloroallyl aldehyde  (cytosol)
   Genes: NC_019729_1_6436876_6439458

Genes: NC_019729_1_6436876_6439458, NC_019729_1_1688221_1691799

Subsystem: pyruvate fermentation to ethanol III